One subsystem of AGORA2 Streptococcus pneumoniae 5185 06, a genome-scale metabolic model of Streptococcus pneumoniae 5185 06, version 2.01: 11 reactions and 12 genes.

reaction | equation | compartment | EC | gene rule | PMID
3-deoxy-D-arabino-heptulosonate 7-phosphate synthetase | D-Erythrose 4-phosphate + H2O + Phosphoenolpyruvate -> 2-Dehydro-3-deoxy-D-arabino-heptonate 7-phosphate + phosphate | cytosol | 4.1.2.15 | unknown genes and (SPAR127_RS10940 or SPAR127_RS10945) | -
3-dehydroquinate synthase | 2-Dehydro-3-deoxy-D-arabino-heptonate 7-phosphate -> 3-Dehydroquinate + phosphate | cytosol | 4.2.3.4 | SPAR127_RS08365 | -
3-dehydroquinate dehydratase, irreversible | 3-Dehydroquinate -> 3-Dehydroshikimate + H2O | cytosol | 4.2.1.10 | SPAR127_RS08375 | -
shikimate dehydrogenase | 3-Dehydroshikimate + H+ + NADPH <-> NADP+ + Shikimate | cytosol | 1.1.1.25 | SPAR127_RS08370 | -
shikimate kinase | ATP + Shikimate -> ADP + H+ + Shikimate 5-phosphate | cytosol | 2.7.1.71 | 760868.3.1052_1.peg | -
3-phosphoshikimate 1-carboxyvinyltransferase | Phosphoenolpyruvate + Shikimate 5-phosphate <-> 5-O-(1-Carboxyvinyl)-3-phosphoshikimate + phosphate | cytosol | 2.5.1.19 | 760868.3.1053.peg | -
chorismate synthase | 5-O-(1-Carboxyvinyl)-3-phosphoshikimate -> chorismate + phosphate | cytosol | 4.2.3.5 | 760868.3.1056_9.peg | -
chorismate mutase | chorismate -> Prephenate | cytosol | 5.4.99.5 | 760868.3.1024_10.peg | -
L-arogenate:2-oxoglutarate aminotransferase | L-Arogenate + Oxaloacetate <-> L-aspartate + Prephenate | cytosol | 2.6.1.57 | 760868.3.1441_21.peg or 760868.3.32_18.peg | -
prephenate dehydratase | H+ + Prephenate -> CO2 + H2O + keto-phenylpyruvate | cytosol | 4.2.1.51 | 760868.3.1051_13.peg | -
Phenylalanine Transaminase | 2-Oxoglutarate + L-phenylalanine <-> L-glutamate + keto-phenylpyruvate | cytosol | 2.6.1.1, 2.6.1.42, 2.6.1.5, 2.6.1.57, 2.6.1.58, 2.6.1.9 | 760868.3.1441_21.peg or 760868.3.32_18.peg | -

Subsystem: Phenylalanine metabolism